Arginine and proline metabolism - Lactobacillus amylovorus GRL 1112
KEGG pathway lam00330
Organism: Lactobacillus amylovorus GRL 1112 (Prokaryotes > Bacteria > Bacilli > Lactobacillus)
Genes are placed on KEGG's reference pathway by orthology. The organism may not use every step.
Class: Metabolism > Amino acid metabolism

[Reactions]
  (S)-1-Pyrroline-5-carboxylate <=> L-Proline. L-Proline + NADP+ <=> (S)-1-Pyrroline-5-carboxylate + NADPH + H+ (R01251, EC 1.5.1.2). Catalysed by pyrroline-5-carboxylate reductase: LA2_06215.
  (S)-1-Pyrroline-5-carboxylate <=> L-Proline. L-Proline + NAD+ <=> (S)-1-Pyrroline-5-carboxylate + NADH + H+ (R01248, EC 1.5.1.2). Catalysed by pyrroline-5-carboxylate reductase: LA2_06215.
  L-Ornithine => Putrescine. L-Ornithine <=> Putrescine + CO2 (R00670, EC 4.1.1.17). Catalysed by ornithine decarboxylase: LA2_05210.
  L-1-Pyrroline-3-hydroxy-5-carboxylate => Hydroxyproline. Hydroxyproline + NAD+ <=> L-1-Pyrroline-3-hydroxy-5-carboxylate + NADH + H+ (R03291, EC 1.5.1.2). Catalysed by pyrroline-5-carboxylate reductase: LA2_06215.
  L-1-Pyrroline-3-hydroxy-5-carboxylate => Hydroxyproline. Hydroxyproline + NADP+ <=> L-1-Pyrroline-3-hydroxy-5-carboxylate + NADPH + H+ (R03293, EC 1.5.1.2). Catalysed by pyrroline-5-carboxylate reductase: LA2_06215.
  Peptide => L-Proline. Peptide + H2O <=> L-Proline + Peptide (R00135, EC 3.4.11.5). Catalysed by proline iminopeptidase: LA2_00545, LA2_05385, LA2_09325.
